AGORA2 Escherichia coli P0299438 3: Citric acid cycle
Organism: Escherichia coli P0299438 3
25 reactions and 32 genes.

- Citrate ⇌ cis-Aconitate + H2O in the cytosol. aconitase (half-reaction A, Citrate hydro-lyase) (EC 4.2.1.3), encoded by ECP02994383_RS00585 or (ECP02994383_RS07100 and ECP02994383_RS07100).
- cis-Aconitate + H2O ⇌ Isocitrate in the cytosol. aconitase (half-reaction B, Isocitrate hydro-lyase) (EC 4.2.1.3), encoded by ECP02994383_RS00585 or (ECP02994383_RS07100 and ECP02994383_RS07100).
- Isocitrate + NAD+ → 2-Oxoglutarate + CO2 + NADH in the cytosol. isocitrate dehydrogenase NAD irreversible, no gene assigned.
- 2-Oxoglutarate + H+ + Thiamine diphosphate → 3-Carboxy-1-hydroxypropyl-ThPP + CO2 in the cytosol. 2-oxoglutarate dehydrogenase (EC 1.2.4.2), encoded by 1116038.3.113_13.peg or 1116038.3.674_11.peg or 1116038.3.675_12.peg.
- 3-Carboxy-1-hydroxypropyl-ThPP + lipoamide ⇌ S-Succinyldihydrolipoamide + Thiamine diphosphate in the cytosol. 3-Carboxy-1-hydroxypropyl-ThPP:lipoamide (EC 1.2.4.2), encoded by 1116038.3.113_13.peg or 1116038.3.674_11.peg or 1116038.3.675_12.peg.
- Isocitrate + NADP+ → 2-Oxoglutarate + CO2 + NADPH in the cytosol. Isocitrate Dehydrogenase (NADP) (EC 1.1.1.42), encoded by 1116038.3.1216_7.peg.
- Isocitrate → glyoxylate + Succinate in the cytosol. Isocitrate lyase (EC 4.1.3.1), encoded by 1116038.3.4478_41.peg.
- FAD + Succinate → FADH2 + Fumarate in the cytosol. succinate dehydrogenase, no gene assigned.
- Fumarate + Menaquinol 8 → Menaquinone 8 + Succinate in the cytosol. fumarate reductase (EC 1.3.99.1), encoded by 1116038.3.1900_24.peg or 1116038.3.1901_26.peg.
- L-malate + Menaquinone 8 → Menaquinol 8 + Oxaloacetate in the cytosol. Malate dehydrogenase (menaquinone 8 as acceptor) (EC 1.1.5.4), encoded by 1116038.3.2462_40.peg.
- L-malate + NAD+ ⇌ H+ + NADH + Oxaloacetate in the cytosol. Malate Dehydrogenase (EC 1.1.1.299, 1.1.1.37), encoded by 1116038.3.3618_38.peg or 1116038.3.826_38.peg.
- Citrate + CoA + H+ ⇌ Acetyl-CoA + H2O + Oxaloacetate in the cytosol. Oxaloacetate synthase, reversible (EC 2.3.3.1, 2.3.3.3, 4.1.3.7), encoded by 1116038.3.668.peg.
- ATP + Oxaloacetate → ADP + CO2 + Phosphoenolpyruvate in the cytosol. phosphoenolpyruvate carboxykinase (EC 4.1.1.49), no gene assigned.
- Menaquinone 8 + Succinate → Fumarate + Menaquinol 8 in the cytosol. succinate dehydrogenase (irreversible) (menaquinone8), encoded by 1116038.3.670_29.peg or 1116038.3.671_33.peg.
- 2-Demethylmenaquinol 8 + Fumarate → 2-Demethylmenaquinone 8 + Succinate in the cytosol. fumarate reductase (EC 1.3.99.1), encoded by 1116038.3.1900_24.peg or 1116038.3.1901_26.peg.
- Ubiquinone-8 + Succinate → Fumarate + Ubiquinol-8 in the cytosol. succinate dehydrogenase (irreversible) (EC 1.3.5.2), encoded by 1116038.3.670_29.peg or 1116038.3.671_33.peg.
- Fumarate + Ubiquinol-8 → Ubiquinone-8 + Succinate in the cytosol. fumarate reductase (EC 1.3.99.1), no gene assigned.
- ATP + CoA + Succinate ⇌ ADP + phosphate + Succinyl-CoA in the cytosol. succinyl-CoA synthetase (ADP-forming) (EC 6.2.1.5), encoded by 1116038.3.676_21.peg or 1116038.3.677_20.peg.
- dihydrolipoamide + Succinyl-CoA → S-Succinyldihydrolipoamide + CoA in the cytosol. succinyl-CoA:enzyme N6-(dihydrolipoyl)lysine S-succinyltransferase, irreversible, encoded by 1116038.3.113_13.peg or 1116038.3.674_11.peg or 1116038.3.675_12.peg.
- Fumarate + H2O ⇌ L-malate in the cytosol. Fumarase (EC 4.2.1.2), encoded by 1116038.3.1655_36.peg or 1116038.3.1656_34.peg or 1116038.3.1915_36.peg or 1116038.3.4604_35.peg.
- FAD + L-malate → FADH2 + Oxaloacetate in the cytosol. (S)-Malate:FAD oxidoreductase, irreversible, encoded by ECP02994383_RS12700.
- L-malate + Ubiquinone-8 → Oxaloacetate + Ubiquinol-8 in the cytosol. Malate dehydrogenase (ubiquinone 8 as acceptor) (EC 1.1.5.4), encoded by 1116038.3.2462_40.peg.
- L-malate + NAD+ → CO2 + NADH + Pyruvate in the cytosol. malic enzyme (NAD) (EC 1.1.1.38), encoded by ECP02994383_RS08075.
- Citrate → Acetate + Oxaloacetate in the cytosol. Citrate Lyase (EC 4.1.3.6), encoded by ECP02994383_RS02820 or ECP02994383_RS02815 or ECP02994383_RS02825.
- FADH2 + Ubiquinone-8 ⇌ FAD + Ubiquinol-8 in the cytosol. succinate dehyrdogenase (EC 1.3.99.1), encoded by ((ECP02994383_RS09855 or ECP02994383_RS03430) and (ECP02994383_RS09850 or ECP02994383_RS03425)) or ECP02994383_RS03415 or ECP02994383_RS03420.